Generated by homology with MetaCyc database (JunGeng/Microbiota-D3): peptidoglycan maturation (meso-diaminopimelate containing)
Organism: Bacteroides xylanisolvens
3 reactions and 1 gene.

1. murein transpeptidase (RXN-16665)
   CPD-17926 + glycine -> a nascent peptidoglycan with (L-alanyl-gamma-D-glutamyl-meso-2,6-diaminopimeloyl-glycine) tetrapeptide + D-alanine  (system)
   Genes: WP_141409618.1

2. L,D carboxypeptidase;L,D-carboxypeptidase;L, D carboxypeptidase (RXN-16664), EC 3.4.17.13
   CPD-17926 + H2O -> a nascent peptidoglycan with (L-alanyl-gamma-D-glutamyl-meso-2,6-diaminopimelate) tripeptide + D-alanine  (system)
   Genes: WP_141409618.1

3. L,D transpeptidase (RXN-16660)
   CPD-17926 + CPD-17931 -> a nascent peptidoglycan with L,D cross links (meso-diaminopimelate containing) + D-alanine  (system)
   Genes: WP_141409618.1